One subsystem of 588.252 (emmamglass/ProbioticsAndWomensHealth), a genome-scale metabolic model of Providencia stuartii: 6 reactions and 10 genes.
The model file names no subsystems; reactions are grouped by the subsystem or pathway that their identifiers have in BiGG, VMH, KEGG or MetaCyc, so a group may be only a fragment of its pathway.
The model names genes by KEGG entries, such as tto:Thethe_01584. These are probably homologs, not this organism's own genes.

1. Reduced Ferredoxin:Acetylene Oxidoreductase (Atp-Hydrolysing), EC 1.18.6.1
   Ethyne + H2O + ATP + H+ + Reducedferredoxin ⇌ Ethylene + ADP + Phosphate + Oxidizedferredoxin  (cytosol)
   Genes: tto:Thethe_01584

2. cis-1,3-Dichloropropene chlorohydrolase, EC 3.8.1.5
   cis-1,3-Dichloropropene + H2O ⇌ H+ + Cl- + cis-3-Chloro-2-propene-1-ol  (cytosol)
   Genes: dia:Dtpsy_1592

3. 1,2-Dichloroethane halidohydrolase, EC 3.8.1.5
   Dutch liquid + H2O ⇌ 2-Chloroethanol + H+ + Cl-  (cytosol)
   Genes: dia:Dtpsy_1592

4. trans-1,3-Dichloropropene chlorohydrolase, EC 3.8.1.5
   trans-1,3-Dichloropropene + H2O ⇌ trans-3-Chloro-2-propene-1-ol + H+ + Cl-  (cytosol)
   Genes: dia:Dtpsy_1592

5. 2-Chloroethanol:Cytochrome C Oxidoreductase, EC 1.1.2.8
   2-Chloroethanol + Pyrroloquinoline-quinone → 2-Chloroethanal + PQQH2  (cytosol)
   Genes: sfd:USDA257_c26010

6. cis-3-Chloro-2-propene-1-ol:NAD+ oxidoreductase, EC 1.1.1.1
   cis-3-Chloro-2-propene-1-ol + NAD ⇌ cis-3-Chloroallyl aldehyde + NADH + H+  (cytosol)
   Genes: rpe:RPE_2019 or ret:RHE_CH00460 or pvc:G3341_09840 or kll:BJF97_30515 or bul:BW21_1944 or pvc:G3341_10550 or kll:BJF97_30560

Genes: rpe:RPE_2019, ret:RHE_CH00460, pvc:G3341_09840, kll:BJF97_30515, bul:BW21_1944, pvc:G3341_10550, kll:BJF97_30560, tto:Thethe_01584, sfd:USDA257_c26010, dia:Dtpsy_1592

Subsystem: Chloroalkane and chloroalkene degradation